# Cardiolipin Biosynthesis CL(18:1(9Z)/18:0/22:6(4Z,7Z,10Z,13Z,16Z,19Z)/18:0) (SMP0079178, PW080194)

Organism: Bos taurus
Category: Metabolite Pathway / Metabolic
Propagated by homology from SMP0028980

## Summary
Cardiolipin (CL) is an important component of the inner mitochondrial membrane where it constitutes about 20% of the total lipid composition. It is essential for the optimal function of numerous enzymes that are involved in mitochondrial energy metabolism. (Wikipedia) Cardiolipin biosynthesis occurs mainly in the mitochondria, but there also exists an alternative synthesis route for CDP-diacylglycerol that takes place in the endoplasmic reticulum. This second route may supplement this pathway. All membrane-localized enzymes are coloured dark green in the image. First, dihydroxyacetone phosphate (or glycerone phosphate) from glycolysis is used by the cytosolic enzyme glycerol-3-phosphate dehydrogenase [NAD(+)] to synthesize sn-glycerol 3-phosphate. Second, the mitochondrial outer membrane enzyme glycerol-3-phosphate acyltransferase esterifies an acyl-group to the sn-1 position of sn-glycerol 3-phosphate to form 1-acyl-sn-glycerol 3-phosphate (lysophosphatidic acid or LPA). Third, the enzyme 1-acyl-sn-glycerol-3-phosphate acyltransferase converts LPA into phosphatidic acid (PA or 1,2-diacyl-sn-glycerol 3-phosphate) by esterifying an acyl-group to the sn-2 position of the glycerol backbone. PA is then transferred to the inner mitochondrial membrane to continue cardiolipin synthesis. Fourth, magnesium-dependent phosphatidate cytidylyltransferase catalyzes the conversion of PA into CDP-diacylglycerol. Fifth, CDP-diacylglycerol--glycerol-3-phosphate 3-phosphatidyltransferase synthesizes phosphatidylglycerophosphate (PGP). Sixth, phosphatidylglycerophosphatase and protein-tyrosine phosphatase dephosphorylates PGP to form phosphatidylglycerol (PG). Last, cardiolipin synthase catalyzes the synthesis of cardiolipin by transferring a phosphatidyl group from a second CDP-diacylglycerol to PG. It requires a divalent metal cation cofactor.

## Steps
1. NADH + Dihydroxyacetone phosphate + Hydrogen Ion => NAD + Glycerol 3-phosphate; enzyme: Glycerol-3-phosphate dehydrogenase [NAD(+)], cytoplasmic (GPD1)
2. Oleoyl-CoA + Glycerol 3-phosphate => Coenzyme A + LPA(18:1(9Z)/0:0); enzyme: Dihydroxyacetone phosphate acyltransferase (GNPAT)
3. LPA(18:1(9Z)/0:0) + Stearoyl-CoA => Coenzyme A + PA(18:1(9Z)/18:0); enzyme: 1-acyl-sn-glycerol-3-phosphate acyltransferase delta (AGPAT4)
4. Transport: PA(18:1(9Z)/18:0) [Mitochondrial Outer Membrane] => PA(18:1(9Z)/18:0) [Mitochondrial Inner Membrane]
5. Cytidine triphosphate + PA(18:1(9Z)/18:0) => CDP-DG(18:1(9Z)/18:0) + Pyrophosphate; enzyme: Phosphatidate cytidylyltransferase 2 (CDS2); EC 2.7.7.41
6. CDP-DG(18:1(9Z)/18:0) + Glycerol 3-phosphate => Cytidine monophosphate + PGP(18:1(9Z)/18:0); enzyme: CDP-diacylglycerol--glycerol-3-phosphate 3-phosphatidyltransferase, mitochondrial (PGS1); EC 2.7.8.5
7. Water + PGP(18:1(9Z)/18:0) => PG(18:1(9Z)/18:0) + Phosphate; enzyme: Protein tyrosine phosphatase, mitochondrial 1 (PTPMT1)
8. PG(18:1(9Z)/18:0) + CDP-DG(22:6(4Z,7Z,10Z,13Z,16Z,19Z)/18:0) => Cytidine monophosphate + CL(18:1(9Z)/18:0/22:6(4Z,7Z,10Z,13Z,16Z,19Z)/18:0); enzyme: CRLS1 protein (CRLS1)

## Linked pathways
Glycolysis via Dihydroxyacetone phosphate

## Proteins
Glycerol-3-phosphate dehydrogenase [NAD(+)], cytoplasmic (GPD1, Q5EA88); Phosphatidate cytidylyltransferase 2 (CDS2, A0JNC1); Dihydroxyacetone phosphate acyltransferase (GNPAT, A4IF87); CDP-diacylglycerol--glycerol-3-phosphate 3-phosphatidyltransferase, mitochondrial (PGS1, Q2KJ28); CRLS1 protein (CRLS1, A5PJS7); Protein tyrosine phosphatase, mitochondrial 1 (PTPMT1, Q2NKZ7); 1-acyl-sn-glycerol-3-phosphate acyltransferase delta (AGPAT4, Q5E9R2)

## Metabolites
CDP-DG(18:1(9Z)/18:0); CDP-DG(22:6(4Z,7Z,10Z,13Z,16Z,19Z)/18:0); CL(18:1(9Z)/18:0/22:6(4Z,7Z,10Z,13Z,16Z,19Z)/18:0); Coenzyme A; Cytidine monophosphate; Cytidine triphosphate; Dihydroxyacetone phosphate; Glycerol 3-phosphate; Hydrogen Ion; LPA(18:1(9Z)/0:0); NAD; NADH; Oleoyl-CoA; PA(18:1(9Z)/18:0); PG(18:1(9Z)/18:0); PGP(18:1(9Z)/18:0); Phosphate; Pyrophosphate; Stearoyl-CoA; Water

## References
PMID 22409430, PMID 16305752, PMID 19393038